# Cardiolipin Biosynthesis CL(14:0/20:5(5Z,8Z,11Z,14Z,17Z)/22:6(4Z,7Z,10Z,13Z,16Z,19Z)/20:5(5Z,8Z,11Z,14Z,17Z)) (SMP0202427)

Organism: Homo sapiens
Category: Metabolite Pathway / Metabolic

## Description
Cardiolipin (CL) is an important component of the inner mitochondrial membrane where it constitutes about 20% of the total lipid composition. It is essential for the optimal function of numerous enzymes that are involved in mitochondrial energy metabolism (Wikipedia). Cardiolipin biosynthesis occurs mainly in the mitochondria, but there also exists an alternative synthesis route for CDP-diacylglycerol that takes place in the endoplasmic reticulum. This second route may supplement this pathway. All membrane-localized enzymes are coloured dark green in the image. First, dihydroxyacetone phosphate (or glycerone phosphate) from glycolysis is used by the cytosolic enzyme glycerol-3-phosphate dehydrogenase [NAD(+)] to synthesize sn-glycerol 3-phosphate. Second, the mitochondrial outer membrane enzyme glycerol-3-phosphate acyltransferase esterifies an acyl-group to the sn-1 position of sn-glycerol 3-phosphate to form 1-acyl-sn-glycerol 3-phosphate (lysophosphatidic acid or LPA). Third, the enzyme 1-acyl-sn-glycerol-3-phosphate acyltransferase converts LPA into phosphatidic acid (PA or 1,2-diacyl-sn-glycerol 3-phosphate) by esterifying an acyl-group to the sn-2 position of the glycerol backbone. PA is then transferred to the inner mitochondrial membrane to continue cardiolipin synthesis. Fourth, magnesium-dependent phosphatidate cytidylyltransferase catalyzes the conversion of PA into CDP-diacylglycerol. Fifth, CDP-diacylglycerol--glycerol-3-phosphate 3-phosphatidyltransferase synthesizes phosphatidylglycerophosphate (PGP). Sixth, phosphatidylglycerophosphatase and protein-tyrosine phosphatase dephosphorylates PGP to form phosphatidylglycerol (PG). Last, cardiolipin synthase catalyzes the synthesis of cardiolipin by transferring a phosphatidyl group from a second CDP-diacylglycerol to PG. It requires a divalent metal cation cofactor.

## Reactions among these elements
1. Dihydroxyacetone phosphate + NADH => Glycerol 3-phosphate + NAD; enzyme: Glycerol-3-phosphate dehydrogenase [NAD(+)], cytoplasmic (GPD1)
2. CDP-DG(14:0/20:5(5Z,8Z,11Z,14Z,17Z)) + Glycerol 3-phosphate => PGP(14:0/20:5(5Z,8Z,11Z,14Z,17Z)) + Cytidine monophosphate; enzyme: CDP-diacylglycerol--glycerol-3-phosphate 3-phosphatidyltransferase, mitochondrial
3. Tetradecanoyl-CoA  + Glycerol 3-phosphate => Coenzyme A + LysoPA(14:0/0:0); enzyme: Glycerol-3-phosphate acyltransferase (GPAM), glycerol-3-phosphate acyltransferase
4. LysoPA(14:0/0:0) + Eicosapentaenoyl-CoA => Coenzyme A + PA(14:0/20:5(5Z,8Z,11Z,14Z,17Z)); enzyme: 1-Acyl-sn-glycerol-3-phosphate acyltransferase epsilon

## Proteins
Glycerol-3-phosphate dehydrogenase [NAD(+)], cytoplasmic (GPD1, P21695); 1-Acyl-sn-glycerol-3-phosphate acyltransferase epsilon (AGPAT5, Q9NUQ2); Phosphatidate cytidylyltransferase 2 (CDS2, O95674); CDP-diacylglycerol--glycerol-3-phosphate 3-phosphatidyltransferase, mitochondrial (PGS1, Q32NB8); Phosphatidylglycerophosphatase and protein-tyrosine phosphatase 1 (PTPMT1, Q8WUK0); Cardiolipin synthase (CRLS1, Q9UJA2); Glycerol-3-phosphate acyltransferase

## Genes in the diagram
GPAM

## Metabolites
CDP-DG(14:0/20:5(5Z,8Z,11Z,14Z,17Z)); Coenzyme A; Cytidine monophosphate; Cytidine triphosphate; Dihydroxyacetone phosphate; Eicosapentaenoyl-CoA; Glycerol 3-phosphate; Hydrogen Ion; LysoPA(14:0/0:0); NAD; NADH; PA(14:0/20:5(5Z,8Z,11Z,14Z,17Z)); PG(16:0/16:0); PGP(14:0/20:5(5Z,8Z,11Z,14Z,17Z)); Phosphate; Pyrophosphate; Tetradecanoyl-CoA ; Water

## References
PMID 16678169, PMID 21173190, PMID 22409430, PMID 16460752, PMID 24549054, PMID 7772607, PMID 14702039, PMID 17974005